iETEC_1333 (pascalaldo/bigg_models_data): Transport, Inner Membrane (part 2 of 2)
Organism: an organism or community that the file does not name
332 reactions and 242 genes.

174. hexanoate transport via proton symport, reversible (periplasm) (HEXt2rpp)
   Hexanoate (n-C6:0) [periplasm] + H+ [periplasm] ⇌ Hexanoate (n-C6:0) [cytosol] + H+ [cytosol]
   Genes: ETEC_2357

175. L-histidine transport via ABC system (periplasm) (HISabcpp), EC 3.6.3.21
   ATP [cytosol] + H2O [cytosol] + L-Histidine [periplasm] → ADP [cytosol] + L-Histidine [cytosol] + Phosphate [cytosol] + H+ [cytosol]
   Genes: ETEC_2445 and ETEC_2443 and ETEC_2442 and ETEC_2444

176. L-histidine reversible transport via proton symport (periplasm) (HISt2rpp)
   L-Histidine [periplasm] + H+ [periplasm] ⇌ L-Histidine [cytosol] + H+ [cytosol]
   Genes: ETEC_0108

177. L-homoserineserine efflux via proton symport (HOMt2pp)
   L-Homoserine [cytosol] + H+ [periplasm] → L-Homoserine [periplasm] + H+ [cytosol]
   Genes: ETEC_0880

178. 3-(3-hydroxyphenyl)propionate transport via proton symport, reversible (periplasm) (HPPPNt2rpp)
   3-(3-hydroxy-phenyl)propionate [periplasm] + H+ [periplasm] ⇌ 3-(3-hydroxy-phenyl)propionate [cytosol] + H+ [cytosol]
   Genes: ETEC_0409

179. Hypoxanthine transport (periplasm) (HYXNtpp)
   Hypoxanthine [periplasm] ⇌ Hypoxanthine [cytosol]

180. L-isoleucine transport via ABC system (periplasm) (ILEabcpp)
   L-Isoleucine [periplasm] + H2O [cytosol] + ATP [cytosol] → H+ [cytosol] + ADP [cytosol] + Phosphate [cytosol] + L-Isoleucine [cytosol]
   Genes: ETEC_3700 and ETEC_3701 and ETEC_3703 and ETEC_3706 and ETEC_3702

181. L-isoleucine reversible transport via proton symport (periplasm) (ILEt2rpp)
   L-Isoleucine [periplasm] + H+ [periplasm] ⇌ L-Isoleucine [cytosol] + H+ [cytosol]
   Genes: ETEC_0454

182. Indole transport via proton symport, reversible (periplasm) (INDOLEt2rpp)
   Indole [periplasm] + H+ [periplasm] ⇌ Indole [cytosol] + H+ [cytosol]
   Genes: ETEC_3428

183. inosine transport in via proton symport (periplasm) (INSt2pp)
   Inosine [periplasm] + H+ [periplasm] → Inosine [cytosol] + H+ [cytosol]
   Genes: ETEC_3154

184. inosine transport in via proton symport, reversible (periplasm) (INSt2rpp)
   Inosine [periplasm] + H+ [periplasm] ⇌ Inosine [cytosol] + H+ [cytosol]
   Genes: ETEC_2518

185. isethionate transport via ABC system (periplasm) (ISETACabcpp)
   Isethionic acid [periplasm] + ATP [cytosol] + H2O [cytosol] → Isethionic acid [cytosol] + ADP [cytosol] + Phosphate [cytosol] + H+ [cytosol]
   Genes: (ETEC_0419 and ETEC_0420 and ETEC_0421) or (ETEC_1004 and ETEC_1001 and ETEC_1002)

186. KDO(2)-lipid IV A transport via ABC system (periplasm) (K2L4Aabcpp)
   ATP [cytosol] + KDO(2)-lipid IV(A) [cytosol] + H2O [cytosol] → ADP [cytosol] + Phosphate [cytosol] + H+ [cytosol] + KDO(2)-lipid IV(A) [periplasm]
   Genes: ETEC_0982

187. L-lactate reversible transport via proton symport (periplasm) (L-LACt2rpp)
   L-Lactate [periplasm] + H+ [periplasm] ⇌ L-Lactate [cytosol] + H+ [cytosol]
   Genes: ETEC_3242

188. L-alanyl-D-glutamate transport in via proton symport (periplasm) (LALADGLUtpp)
   L-alanine-D-glutamate [periplasm] + H+ [periplasm] → L-alanine-D-glutamate [cytosol] + H+ [cytosol]
   Genes: ETEC_1669 or ETEC_3743 or ETEC_4441 or ETEC_0721

189. L-alanyl-L-glutamate transport in via proton symport (periplasm) (LALALGLUtpp)
   L-alanine-L-glutamate [periplasm] + H+ [periplasm] → L-alanine-L-glutamate [cytosol] + H+ [cytosol]
   Genes: ETEC_1669 or ETEC_3743 or ETEC_4441 or ETEC_0721

190. L-leucine transport via ABC system (periplasm) (LEUabcpp)
   L-Leucine [periplasm] + ATP [cytosol] + H2O [cytosol] → ADP [cytosol] + L-Leucine [cytosol] + Phosphate [cytosol] + H+ [cytosol]
   Genes: (ETEC_3700 and ETEC_3701 and ETEC_3703 and ETEC_3706 and ETEC_3702) or (ETEC_3700 and ETEC_3701 and ETEC_3703 and ETEC_3704 and ETEC_3702)

191. L-leucine reversible transport via proton symport (periplasm) (LEUt2rpp)
   L-Leucine [periplasm] + H+ [periplasm] ⇌ L-Leucine [cytosol] + H+ [cytosol]
   Genes: ETEC_0454

192. Lipoate transport via proton symport (periplasm) (LIPOt2pp)
   Lipoate [periplasm] + H+ [periplasm] → Lipoate [cytosol] + H+ [cytosol]

193. L-Lyxose transport via proton symport (periplasm) (LYXt2pp)
   L-Lyxose [periplasm] + H+ [periplasm] → L-Lyxose [cytosol] + H+ [cytosol]
   Genes: ETEC_4177

194. D-Malate transport via proton symport (2 H) (periplasm) (MALDt2_2pp)
   D-Malate [periplasm] + 2 H+ [periplasm] → D-Malate [cytosol] + 2 H+ [cytosol]
   Genes: ETEC_3774

195. maltohexaose transport via ABC system (periplasm) (MALTHXabcpp)
   ATP [cytosol] + Maltohexaose [periplasm] + H2O [cytosol] → H+ [cytosol] + ADP [cytosol] + Phosphate [cytosol] + Maltohexaose [cytosol]
   Genes: ETEC_4289 and ETEC_4288 and ETEC_4287 and ETEC_4290

196. maltopentaose transport via ABC system (periplasm) (MALTPTabcpp)
   ATP [cytosol] + Maltopentaose [periplasm] + H2O [cytosol] → H+ [cytosol] + Maltopentaose [cytosol] + ADP [cytosol] + Phosphate [cytosol]
   Genes: ETEC_4289 and ETEC_4288 and ETEC_4287 and ETEC_4290

197. Maltotriose transport via ABC system (periplasm) (MALTTRabcpp), EC 3.6.3
   Maltotriose [periplasm] + ATP [cytosol] + H2O [cytosol] → Maltotriose [cytosol] + ADP [cytosol] + Phosphate [cytosol] + H+ [cytosol]
   Genes: ETEC_4289 and ETEC_4288 and ETEC_4287 and ETEC_4290

198. maltotetraose transport via ABC system (periplasm) (MALTTTRabcpp), EC 3.6.3
   Maltotetraose [periplasm] + ATP [cytosol] + H2O [cytosol] → Maltotetraose [cytosol] + ADP [cytosol] + Phosphate [cytosol] + H+ [cytosol]
   Genes: ETEC_4289 and ETEC_4288 and ETEC_4287 and ETEC_4290

199. maltose transport via ABC system (periplasm) (MALTabcpp), EC 3.6.3.19
   H2O [cytosol] + Maltose [periplasm] + ATP [cytosol] → H+ [cytosol] + ADP [cytosol] + Phosphate [cytosol] + Maltose [cytosol]
   Genes: ETEC_4289 and ETEC_4288 and ETEC_4287 and ETEC_4290

200. maltose transport via PEP:Pyr PTS (periplasm) (MALTptspp)
   Phosphoenolpyruvate [cytosol] + Maltose [periplasm] → Pyruvate [cytosol] + Maltose 6'-phosphate [cytosol]
   Genes: ETEC_2530 and ETEC_1655 and ETEC_2528 and ETEC_2529

201. Mannose-6-phosphate transport via phosphate antiport (periplasm) (MAN6Pt6_2pp)
   2 Phosphate [cytosol] + D-Mannose 6-phosphate [periplasm] → 2 Phosphate [periplasm] + D-Mannose 6-phosphate [cytosol]
   Genes: ETEC_3960

202. 2-O-alpha-mannosyl-D-glycerate transport via PEP:Pyr PTS (periplasm) (MANGLYCptspp)
   Phosphoenolpyruvate [cytosol] + 2(alpha-D-Mannosyl)-D-glycerate [periplasm] → Pyruvate [cytosol] + 2(alpha-D-Mannosyl-6-phosphate)-D-glycerate [cytosol]
   Genes: ETEC_0741 and ETEC_2528 and ETEC_2529

203. D-mannose transport via PEP:Pyr PTS (periplasm) (MANptspp)
   D-Mannose [periplasm] + Phosphoenolpyruvate [cytosol] → Pyruvate [cytosol] + D-Mannose 6-phosphate [cytosol]
   Genes: ETEC_1849 and ETEC_1850 and ETEC_1851 and ETEC_2528 and ETEC_2529

204. Methanol reversible transport via diffusion (periplasm) (MEOHtrpp)
   Methanol [periplasm] ⇌ Methanol [cytosol]
   Genes: none (spontaneous)

205. D-methionine transport via ABC system (periplasm) (METDabcpp)
   D-Methionine [periplasm] + ATP [cytosol] + H2O [cytosol] → ADP [cytosol] + D-Methionine [cytosol] + Phosphate [cytosol] + H+ [cytosol]
   Genes: ETEC_0194 and ETEC_0195 and ETEC_0193

206. L-methionine S-oxide transport via ABC system (periplasm) (METSOX1abcpp)
   ATP [cytosol] + L-Methionine Sulfoxide [periplasm] + H2O [cytosol] → L-Methionine Sulfoxide [cytosol] + ADP [cytosol] + Phosphate [cytosol] + H+ [cytosol]

207. L-methionine R-oxide transport via ABC system (periplasm) (METSOX2abcpp)
   ATP [cytosol] + L-methionine-R-sulfoxide [periplasm] + H2O [cytosol] → L-methionine-R-sulfoxide [cytosol] + ADP [cytosol] + Phosphate [cytosol] + H+ [cytosol]

208. L-methionine transport via ABC system (periplasm) (METabcpp)
   L-Methionine [periplasm] + ATP [cytosol] + H2O [cytosol] → ADP [cytosol] + Phosphate [cytosol] + L-Methionine [cytosol] + H+ [cytosol]
   Genes: ETEC_0194 and ETEC_0195 and ETEC_0193

209. mannitol transport via PEP:Pyr PTS (periplasm) (MNLptspp)
   D-Mannitol [periplasm] + Phosphoenolpyruvate [cytosol] → Pyruvate [cytosol] + D-Mannitol 1-phosphate [cytosol]
   Genes: ETEC_3841 and ETEC_2528 and ETEC_2529

210. manganese (Mn+2) transport in via proton symport (periplasm) (MNt2pp)
   Mn2+ [periplasm] + H+ [periplasm] → Mn2+ [cytosol] + H+ [cytosol]
   Genes: ETEC_2510

211. methanesulfonate transport via ABC system (periplasm) (MSO3abcpp)
   methanesulfonate [periplasm] + ATP [cytosol] + H2O [cytosol] → ADP [cytosol] + methanesulfonate [cytosol] + Phosphate [cytosol] + H+ [cytosol]
   Genes: ETEC_1004 and ETEC_1001 and ETEC_1002

212. Nicotinic acid uptake (periplasm) (NACtpp)
   Nicotinate [periplasm] → Nicotinate [cytosol]

213. NMN permease (periplasm) (NMNPtpp)
   NMN [periplasm] → NMN [cytosol]
   Genes: ETEC_0755

214. NMN transport via NMN glycohydrolase (periplasm) (NMNt7pp), EC 3.2.2.14
   NMN [periplasm] + H2O [cytosol] → Nicotinamide [cytosol] + H+ [cytosol] + alpha-D-Ribose 5-phosphate [cytosol]

215. Orotate transport via proton symport (2 H) (periplasm) (OROTt2_2pp)
   Orotate [periplasm] + 2 H+ [periplasm] → Orotate [cytosol] + 2 H+ [cytosol]
   Genes: ETEC_3774

216. phosphatidate transport via ABC system (n-C12:0, periplasm) (PA120abcpp)
   ATP [cytosol] + 1,2-didodecanoyl-sn-glycerol 3-phosphate [cytosol] + H2O [cytosol] → Phosphate [cytosol] + 1,2-didodecanoyl-sn-glycerol 3-phosphate [periplasm] + ADP [cytosol] + H+ [cytosol]
   Genes: ETEC_0982

217. phosphatidate transport via ABC system (n-C14:0, periplasm) (PA140abcpp)
   ATP [cytosol] + 1,2-ditetradecanoyl-sn-glycerol 3-phosphate [cytosol] + H2O [cytosol] → Phosphate [cytosol] + ADP [cytosol] + 1,2-ditetradecanoyl-sn-glycerol 3-phosphate [periplasm] + H+ [cytosol]
   Genes: ETEC_0982

218. phosphatidate transport via ABC system (n-C14:1, periplasm) (PA141abcpp)
   1,2-ditetradec-7-enoyl-sn-glycerol 3-phosphate [cytosol] + ATP [cytosol] + H2O [cytosol] → ADP [cytosol] + Phosphate [cytosol] + H+ [cytosol] + 1,2-ditetradec-7-enoyl-sn-glycerol 3-phosphate [periplasm]
   Genes: ETEC_0982

219. phosphatidate transport via ABC system (n-C16:0, periplasm) (PA160abcpp)
   1,2-dihexadecanoyl-sn-glycerol 3-phosphate [cytosol] + ATP [cytosol] + H2O [cytosol] → Phosphate [cytosol] + ADP [cytosol] + 1,2-dihexadecanoyl-sn-glycerol 3-phosphate [periplasm] + H+ [cytosol]
   Genes: ETEC_0982

220. phosphatidate transport via ABC system (n-C16:1, periplasm) (PA161abcpp)
   ATP [cytosol] + 1,2-dihexadec-9-enoyl-sn-glycerol 3-phosphate [cytosol] + H2O [cytosol] → 1,2-dihexadec-9-enoyl-sn-glycerol 3-phosphate [periplasm] + Phosphate [cytosol] + H+ [cytosol] + ADP [cytosol]
   Genes: ETEC_0982

221. phosphatidate transport via ABC system (n-C18:0, periplasm) (PA180abcpp)
   ATP [cytosol] + H2O [cytosol] + 1,2-dioctadecanoyl-sn-glycerol 3-phosphate [cytosol] → 1,2-dioctadecanoyl-sn-glycerol 3-phosphate [periplasm] + ADP [cytosol] + Phosphate [cytosol] + H+ [cytosol]
   Genes: ETEC_0982

222. phosphatidate transport via ABC system (n-C18:1, periplasm) (PA181abcpp)
   1,2-dioctadec-11-enoyl-sn-glycerol 3-phosphate [cytosol] + H2O [cytosol] + ATP [cytosol] → Phosphate [cytosol] + 1,2-dioctadec-11-enoyl-sn-glycerol 3-phosphate [periplasm] + ADP [cytosol] + H+ [cytosol]
   Genes: ETEC_0982

223. phenylacetaldehyde reversible transport via proton symport (periplasm) (PACALDt2rpp)
   Phenylacetaldehyde [periplasm] + H+ [periplasm] ⇌ Phenylacetaldehyde [cytosol] + H+ [cytosol]

224. phosphatidylethanolamine transport via ABC system (n-C12:0, periplasm) (PE120abcpp)
   ATP [cytosol] + H2O [cytosol] + phosphatidylethanolamine (didodecanoyl, n-C12:0) [cytosol] → phosphatidylethanolamine (didodecanoyl, n-C12:0) [periplasm] + Phosphate [cytosol] + ADP [cytosol] + H+ [cytosol]
   Genes: ETEC_0982

225. phosphatidylethanolamine transport via ABC system (n-C14:0, periplasm) (PE140abcpp)
   phosphatidylethanolamine (ditetradecanoyl, n-C14:0) [cytosol] + ATP [cytosol] + H2O [cytosol] → phosphatidylethanolamine (ditetradecanoyl, n-C14:0) [periplasm] + Phosphate [cytosol] + ADP [cytosol] + H+ [cytosol]
   Genes: ETEC_0982

226. phosphatidylethanolamine transport via ABC system (n-C14:1, periplasm) (PE141abcpp)
   phosphatidylethanolamine (ditetradec-7-enoyl, n-C14:1) [cytosol] + ATP [cytosol] + H2O [cytosol] → phosphatidylethanolamine (ditetradec-7-enoyl, n-C14:1) [periplasm] + ADP [cytosol] + Phosphate [cytosol] + H+ [cytosol]
   Genes: ETEC_0982

227. phosphatidylethanolamine transport via ABC system (n-C16:0, periplasm) (PE160abcpp)
   ATP [cytosol] + phosphatidylethanolamine (dihexadecanoyl, n-C16:0) [cytosol] + H2O [cytosol] → phosphatidylethanolamine (dihexadecanoyl, n-C16:0) [periplasm] + H+ [cytosol] + ADP [cytosol] + Phosphate [cytosol]
   Genes: ETEC_0982

228. phosphatidylethanolamine transport via ABC system (n-C16:1, periplasm) (PE161abcpp)
   ATP [cytosol] + phosphatidylethanolamine (dihexadec-9enoyl, n-C16:1) [cytosol] + H2O [cytosol] → Phosphate [cytosol] + H+ [cytosol] + ADP [cytosol] + phosphatidylethanolamine (dihexadec-9enoyl, n-C16:1) [periplasm]
   Genes: ETEC_0982

229. phosphatidylethanolamine transport via ABC system (n-C18:0, periplasm) (PE180abcpp)
   ATP [cytosol] + phosphatidylethanolamine (dioctadecanoyl, n-C18:0) [cytosol] + H2O [cytosol] → phosphatidylethanolamine (dioctadecanoyl, n-C18:0) [periplasm] + Phosphate [cytosol] + H+ [cytosol] + ADP [cytosol]
   Genes: ETEC_0982

230. phosphatidylethanolamine transport via ABC system (n-C18:1, periplasm) (PE181abcpp)
   ATP [cytosol] + phosphatidylethanolamine (dioctadec-11-enoyl, n-C18:1) [cytosol] + H2O [cytosol] → ADP [cytosol] + Phosphate [cytosol] + phosphatidylethanolamine (dioctadec-11-enoyl, n-C18:1) [periplasm] + H+ [cytosol]
   Genes: ETEC_0982

231. phosphatidylglycerol transport via ABC system (n-C12:0, periplasm) (PG120abcpp)
   Phosphatidylglycerol (didodecanoyl, n-C12:0) [cytosol] + ATP [cytosol] + H2O [cytosol] → Phosphate [cytosol] + ADP [cytosol] + Phosphatidylglycerol (didodecanoyl, n-C12:0) [periplasm] + H+ [cytosol]
   Genes: ETEC_0982

232. phosphatidylglycerol transport via ABC system (n-C14:0, periplasm) (PG140abcpp)
   ATP [cytosol] + Phosphatidylglycerol (ditetradecanoyl, n-C14:0) [cytosol] + H2O [cytosol] → Phosphatidylglycerol (ditetradecanoyl, n-C14:0) [periplasm] + Phosphate [cytosol] + ADP [cytosol] + H+ [cytosol]
   Genes: ETEC_0982

233. phosphatidylglycerol transport via ABC system (n-C14:1, periplasm) (PG141abcpp)
   ATP [cytosol] + Phosphatidylglycerol (ditetradec-7-enoyl, n-C14:1) [cytosol] + H2O [cytosol] → ADP [cytosol] + Phosphate [cytosol] + H+ [cytosol] + Phosphatidylglycerol (ditetradec-7-enoyl, n-C14:1) [periplasm]
   Genes: ETEC_0982

234. phosphatidylglycerol transport via ABC system (n-C16:0, periplasm) (PG160abcpp)
   ATP [cytosol] + Phosphatidylglycerol (dihexadecanoyl, n-C16:0) [cytosol] + H2O [cytosol] → ADP [cytosol] + Phosphatidylglycerol (dihexadecanoyl, n-C16:0) [periplasm] + Phosphate [cytosol] + H+ [cytosol]
   Genes: ETEC_0982

235. phosphatidylglycerol transport via ABC system (n-C16:1, periplasm) (PG161abcpp)
   Phosphatidylglycerol (dihexadec-9-enoyl, n-C16:1) [cytosol] + ATP [cytosol] + H2O [cytosol] → ADP [cytosol] + Phosphatidylglycerol (dihexadec-9-enoyl, n-C16:1) [periplasm] + Phosphate [cytosol] + H+ [cytosol]
   Genes: ETEC_0982

236. phosphatidylglycerol transport via ABC system (n-C18:0, periplasm) (PG180abcpp)
   ATP [cytosol] + Phosphatidylglycerol (dioctadecanoyl, n-C18:0) [cytosol] + H2O [cytosol] → ADP [cytosol] + Phosphate [cytosol] + Phosphatidylglycerol (dioctadecanoyl, n-C18:0) [periplasm] + H+ [cytosol]
   Genes: ETEC_0982

237. phosphatidylglycerol transport via ABC system (n-C18:1, periplasm) (PG181abcpp)
   Phosphatidylglycerol (dioctadec-11-enoyl, n-C18:1) [cytosol] + ATP [cytosol] + H2O [cytosol] → Phosphatidylglycerol (dioctadec-11-enoyl, n-C18:1) [periplasm] + ADP [cytosol] + Phosphate [cytosol] + H+ [cytosol]
   Genes: ETEC_0982

238. phosphatidylglycerophosphate transport via ABC system (n-C12:0, periplasm) (PGP120abcpp)
   Phosphatidylglycerophosphate (didodecanoyl, n-C12:0) [cytosol] + H2O [cytosol] + ATP [cytosol] → Phosphatidylglycerophosphate (didodecanoyl, n-C12:0) [periplasm] + ADP [cytosol] + Phosphate [cytosol] + H+ [cytosol]
   Genes: ETEC_0982

239. phosphatidylglycerophosphate transport via ABC system (n-C14:0, periplasm) (PGP140abcpp)
   Phosphatidylglycerophosphate (ditetradecanoyl, n-C14:0) [cytosol] + ATP [cytosol] + H2O [cytosol] → Phosphatidylglycerophosphate (ditetradecanoyl, n-C14:0) [periplasm] + ADP [cytosol] + Phosphate [cytosol] + H+ [cytosol]
   Genes: ETEC_0982

240. phosphatidylglycerophosphate transport via ABC system (n-C14:1, periplasm) (PGP141abcpp)
   ATP [cytosol] + Phosphatidylglycerophosphate (ditetradec-7-enoyl, n-C14:1) [cytosol] + H2O [cytosol] → ADP [cytosol] + Phosphatidylglycerophosphate (ditetradec-7-enoyl, n-C14:1) [periplasm] + Phosphate [cytosol] + H+ [cytosol]
   Genes: ETEC_0982

241. phosphatidylglycerophosphate transport via ABC system (n-C16:0, periplasm) (PGP160abcpp)
   ATP [cytosol] + Phosphatidylglycerophosphate (dihexadecanoyl, n-C16:0) [cytosol] + H2O [cytosol] → ADP [cytosol] + Phosphatidylglycerophosphate (dihexadecanoyl, n-C16:0) [periplasm] + Phosphate [cytosol] + H+ [cytosol]
   Genes: ETEC_0982

242. phosphatidylglycerophosphate transport via ABC system (n-C16:1, periplasm) (PGP161abcpp)
   ATP [cytosol] + Phosphatidylglycerophosphate (dihexadec-9-enoyl, n-C16:1) [cytosol] + H2O [cytosol] → Phosphate [cytosol] + Phosphatidylglycerophosphate (dihexadec-9-enoyl, n-C16:1) [periplasm] + ADP [cytosol] + H+ [cytosol]
   Genes: ETEC_0982

243. phosphatidylglycerophosphate transport via ABC system (n-C18:0, periplasm) (PGP180abcpp)
   ATP [cytosol] + H2O [cytosol] + Phosphatidylglycerophosphate (dioctadecanoyl, n-C18:0) [cytosol] → Phosphatidylglycerophosphate (dioctadecanoyl, n-C18:0) [periplasm] + Phosphate [cytosol] + H+ [cytosol] + ADP [cytosol]
   Genes: ETEC_0982

244. phosphatidylglycerophosphate transport via ABC system (n-C18:1, periplasm) (PGP181abcpp)
   Phosphatidylglycerophosphate (dioctadec-11-enoyl, n-C18:1) [cytosol] + ATP [cytosol] + H2O [cytosol] → ADP [cytosol] + Phosphatidylglycerophosphate (dioctadec-11-enoyl, n-C18:1) [periplasm] + Phosphate [cytosol] + H+ [cytosol]
   Genes: ETEC_0982

245. protoheme transport via ABC system (periplasm) (PHEMEabcpp), EC 3.6.3.41
   Protoheme [cytosol] + ATP [cytosol] + H2O [cytosol] → Protoheme [periplasm] + Phosphate [cytosol] + ADP [cytosol] + H+ [cytosol]
   Genes: ETEC_2335 and ETEC_2334 and ETEC_2333 and ETEC_2332 and ETEC_2331

246. L-phenylalanine reversible transport via proton symport (periplasm) (PHEt2rpp)
   L-Phenylalanine [periplasm] + H+ [periplasm] ⇌ L-Phenylalanine [cytosol] + H+ [cytosol]
   Genes: ETEC_1544 or ETEC_0108 or ETEC_0604

247. Pantothenate sodium symporter (periplasm) (PNTOt4pp)
   Sodium [periplasm] + (R)-Pantothenate [periplasm] → Sodium [cytosol] + (R)-Pantothenate [cytosol]
   Genes: ETEC_3517

248. propanal transport via channel (periplasm) (PPALtpp)
   Propanal [cytosol] ⇌ Propanal [periplasm]

249. Na+/Propionate symporter (periplasm) (PPAt4pp)
   Sodium [periplasm] + Propionate (n-C3:0) [periplasm] → Propionate (n-C3:0) [cytosol] + Sodium [cytosol]
   Genes: ETEC_1084

250. 3-phenylpropionate transport via proton symport, reversible (periplasm) (PPPNt2rpp)
   Phenylpropanoate [periplasm] + H+ [periplasm] ⇌ Phenylpropanoate [cytosol] + H+ [cytosol]
   Genes: ETEC_2693

251. L-Prolinylglycine (Pro-Gly) transport via ABC system (periplasm) (PROGLYabcpp)
   ATP [cytosol] + H2O [cytosol] + L-Prolinylglycine [periplasm] → ADP [cytosol] + L-Prolinylglycine [cytosol] + Phosphate [cytosol] + H+ [cytosol]
   Genes: ETEC_3789 and ETEC_3788 and ETEC_3787 and ETEC_3786 and ETEC_3785

252. L-proline transport via ABC system (periplasm) (PROabcpp)
   L-Proline [periplasm] + ATP [cytosol] + H2O [cytosol] → ADP [cytosol] + L-Proline [cytosol] + Phosphate [cytosol] + H+ [cytosol]
   Genes: ETEC_2874 and ETEC_2875 and ETEC_2876

253. L-proline reversible transport via proton symport (periplasm) (PROt2rpp)
   L-Proline [periplasm] + H+ [periplasm] ⇌ L-Proline [cytosol] + H+ [cytosol]
   Genes: ETEC_4419

254. Na+/Proline-L symporter (periplasm) (PROt4pp)
   Sodium [periplasm] + L-Proline [periplasm] → Sodium [cytosol] + L-Proline [cytosol]
   Genes: ETEC_1084

255. psicoselysine transport via proton symport (periplasm) (PSCLYSt2pp)
   psicoselysine [periplasm] + H+ [periplasm] → H+ [cytosol] + psicoselysine [cytosol]
   Genes: ETEC_3621

256. putrescine transport via ABC system (periplasm) (PTRCabcpp), EC 3.6.3.31
   ATP [cytosol] + Putrescine [periplasm] + H2O [cytosol] → Putrescine [cytosol] + ADP [cytosol] + Phosphate [cytosol] + H+ [cytosol]
   Genes: (ETEC_0921 and ETEC_0922 and ETEC_0923 and ETEC_0924) or (ETEC_1250 and ETEC_1249 and ETEC_1189 and ETEC_1188) or (ETEC_1511 and ETEC_1512 and ETEC_1513 and ETEC_1514)

257. putrescine/ornithine antiporter (periplasm) (PTRCORNt7pp)
   Ornithine [cytosol] + Putrescine [periplasm] ⇌ Ornithine [periplasm] + Putrescine [cytosol]
   Genes: ETEC_0708

258. arginine/ornithine antiporter (periplasm) (ARGORNt7pp)
   L-Arginine [periplasm] + Ornithine [cytosol] ⇌ Ornithine [periplasm] + L-Arginine [cytosol]
   Genes: ETEC_1639

259. Arginine/agmatine antiport (periplasm) (ARGAGMt7pp)
   L-Arginine [periplasm] + Agmatine [cytosol] ⇌ Agmatine [periplasm] + L-Arginine [cytosol]
   Genes: ETEC_4423

260. L-arginine transport out via proton antiport (cytoplasm to periplasm) (ARGt3pp)
   L-Arginine [cytosol] + H+ [periplasm] → L-Arginine [periplasm] + H+ [cytosol]
   Genes: ETEC_3115

261. L-arginine transport via ABC system (periplasm) (ARGabcpp), EC 3.6.3.21
   L-Arginine [periplasm] + ATP [cytosol] + H2O [cytosol] → ADP [cytosol] + L-Arginine [cytosol] + Phosphate [cytosol] + H+ [cytosol]
   Genes: (ETEC_2446 and ETEC_2443 and ETEC_2442 and ETEC_2444) or (ETEC_0930 and ETEC_0927 and ETEC_0928 and ETEC_0931 and ETEC_0929)

262. ornithine transport via ABC system (periplasm) (ORNabcpp), EC 3.6.3.21
   Ornithine [periplasm] + ATP [cytosol] + H2O [cytosol] → ADP [cytosol] + Ornithine [cytosol] + Phosphate [cytosol] + H+ [cytosol]
   Genes: ETEC_2446 and ETEC_2443 and ETEC_2442 and ETEC_2444

263. putrescine transport in via proton symport (PTRCt2pp)
   Putrescine [periplasm] + H+ [periplasm] → Putrescine [cytosol] + H+ [cytosol]
   Genes: ETEC_1400 or ETEC_0708

264. pyridoxamine import (PYDAMtpp)
   Pyridoxamine [periplasm] → Pyridoxamine [cytosol]

265. pyridoxine import (PYDXNtpp)
   Pyridoxine [periplasm] → Pyridoxine [cytosol]

266. pyridoxal import (PYDXtpp)
   Pyridoxal [periplasm] → Pyridoxal [cytosol]

267. Quinate transport (periplasm) (QUIN2tpp)
   Quinate [periplasm] ⇌ Quinate [cytosol]

268. D-ribose transport via ABC system (periplasm) (RIBabcpp), EC 3.6.3.17
   ATP [cytosol] + H2O [cytosol] + D-Ribose [periplasm] → ADP [cytosol] + Phosphate [cytosol] + D-Ribose [cytosol] + H+ [cytosol]
   Genes: (ETEC_4579 and ytfQ and ETEC_4577 and ETEC_4578) or (ETEC_4040 and ETEC_4042 and ETEC_4041 and ETEC_4039) or (ETEC_4397 and ETEC_4398 and ETEC_4396)

269. L-rhamnose transport via proton symport (periplasm) (RMNtpp)
   H+ [periplasm] + L-Rhamnose [periplasm] → H+ [cytosol] + L-Rhamnose [cytosol]
   Genes: ETEC_4177

270. D-sorbitol transport via PEP:Pyr PTS (periplasm) (SBTptspp)
   D-Sorbitol [periplasm] + Phosphoenolpyruvate [cytosol] → Pyruvate [cytosol] + D-Sorbitol 6-phosphate [cytosol]
   Genes: ETEC_2528 and ETEC_2529 and ETEC_2893 and ETEC_2895 and ETEC_2894

271. L-serine reversible transport via proton symport (periplasm) (SERt2rpp)
   L-Serine [periplasm] + H+ [periplasm] ⇌ L-Serine [cytosol] + H+ [cytosol]
   Genes: ETEC_2986 or ETEC_3384

272. L-serine via sodium symport (periplasm) (SERt4pp)
   Sodium [periplasm] + L-Serine [periplasm] → L-Serine [cytosol] + Sodium [cytosol]
   Genes: ETEC_3359

273. shikimate transport in via proton symport (periplasm) (SKMt2pp)
   Shikimate [periplasm] + H+ [periplasm] → H+ [cytosol] + Shikimate [cytosol]
   Genes: ETEC_2094

274. sucrose transport via PEP:Pyr  (periplasm) (SUCptspp)
   Sucrose [periplasm] + Phosphoenolpyruvate [cytosol] → Pyruvate [cytosol] + Sucrose 6-phosphate [cytosol]
   Genes: ETEC_2530 and ETEC_2542 and ETEC_2528 and ETEC_2529

275. sulfoacetate transport via ABC system (periplasm) (SULFACabcpp)
   sulfoacetate [periplasm] + ATP [cytosol] + H2O [cytosol] → ADP [cytosol] + Phosphate [cytosol] + sulfoacetate [cytosol] + H+ [cytosol]
   Genes: ETEC_1004 and ETEC_1001 and ETEC_1002

276. D-tartrate transport via proton symport (3 H) (periplasm) (TARTt2_3pp)
   3 H+ [periplasm] + D-tartrate [periplasm] → 3 H+ [cytosol] + D-tartrate [cytosol]
   Genes: ETEC_4433

277. taurine transport via ABC system (periplasm) (TAURabcpp), EC 3.6.3.36
   Taurine [periplasm] + ATP [cytosol] + H2O [cytosol] → Taurine [cytosol] + ADP [cytosol] + Phosphate [cytosol] + H+ [cytosol]
   Genes: ETEC_0419 and ETEC_0420 and ETEC_0421

278. thiol:disulfide reductase (DsbC) (TDSR1)
   protein disulfide isomerase II (oxidized) [periplasm] + fused thiol:disulfide interchange protein (reduced) [cytosol] → protein disulfide isomerase II (reduced) [periplasm] + fused thiol:disulfide interchange protein (oxidized) [cytosol]
   Genes: ETEC_3086 and ETEC_4483

279. thiol:disulfide reductase (DsbG) (TDSR2)
   periplasmic disulfide isomerase/thiol-disulphide oxidase (oxidized) [periplasm] + fused thiol:disulfide interchange protein (reduced) [cytosol] → periplasmic disulfide isomerase/thiol-disulphide oxidase (reduced) [periplasm] + fused thiol:disulfide interchange protein (oxidized) [cytosol]
   Genes: ETEC_4483 and ETEC_0634

280. thymidine transport in via proton symport (periplasm) (THMDt2pp)
   Thymidine [periplasm] + H+ [periplasm] → Thymidine [cytosol] + H+ [cytosol]
   Genes: ETEC_2511 or ETEC_3154

281. thymidine transport in via proton symport, reversible (periplasm) (THMDt2rpp)
   Thymidine [periplasm] + H+ [periplasm] ⇌ Thymidine [cytosol] + H+ [cytosol]
   Genes: ETEC_2518

282. thiamine transport via ABC system (periplasm) (THMabcpp)
   Thiamin [periplasm] + ATP [cytosol] + H2O [cytosol] → ADP [cytosol] + Phosphate [cytosol] + H+ [cytosol] + Thiamin [cytosol]
   Genes: ETEC_0067 and ETEC_0066 and ETEC_0065

283. thymine transport out via proton antiport (periplasm) (THYMt3pp)
   Thymine [cytosol] + H+ [periplasm] → Thymine [periplasm] + H+ [cytosol]

284. trehalose transport via PEP:Pyr PTS (periplasm) (TREptspp), EC 2.7.1.69
   Phosphoenolpyruvate [cytosol] + Trehalose [periplasm] → alpha,alpha'-Trehalose 6-phosphate [cytosol] + Pyruvate [cytosol]
   Genes: ETEC_2530 and ETEC_2528 and ETEC_2529 and ETEC_4588

285. L-tryptophan reversible transport via proton symport (periplasm) (TRPt2rpp)
   L-Tryptophan [periplasm] + H+ [periplasm] ⇌ L-Tryptophan [cytosol] + H+ [cytosol]
   Genes: ETEC_3428 or ETEC_4000 or ETEC_1544 or ETEC_0108

286. L-tyrosine reversible transport via proton symport (periplasm) (TYRt2rpp)
   L-Tyrosine [periplasm] + H+ [periplasm] ⇌ L-Tyrosine [cytosol] + H+ [cytosol]
   Genes: ETEC_1544 or ETEC_1937 or ETEC_0108 or ETEC_0604

287. uracil transport in via proton symport (periplasm) (URAt2pp)
   Uracil [periplasm] + H+ [periplasm] → Uracil [cytosol] + H+ [cytosol]
   Genes: ETEC_2602

288. uracil transport in via proton symport, reversible (periplasm) (URAt2rpp)
   Uracil [periplasm] + H+ [periplasm] ⇌ Uracil [cytosol] + H+ [cytosol]
   Genes: ETEC_1075

289. Urea transport via facilitate diffusion (periplasm) (UREAtpp)
   Urea [periplasm] ⇌ Urea [cytosol]
   Genes: ETEC_4196

290. uridine transport in via proton symport (periplasm) (URIt2pp)
   Uridine [periplasm] + H+ [periplasm] → Uridine [cytosol] + H+ [cytosol]
   Genes: ETEC_2511 or ETEC_3154

291. uridine transport in via proton symport, reversible (periplasm) (URIt2rpp)
   Uridine [periplasm] + H+ [periplasm] ⇌ Uridine [cytosol] + H+ [cytosol]
   Genes: ETEC_2518

292. L-valine transport via ABC system (periplasm) (VALabcpp)
   ATP [cytosol] + H2O [cytosol] + L-Valine [periplasm] → ADP [cytosol] + Phosphate [cytosol] + H+ [cytosol] + L-Valine [cytosol]
   Genes: ETEC_3700 and ETEC_3701 and ETEC_3703 and ETEC_3706 and ETEC_3702

293. L-valine reversible transport via proton symport (periplasm) (VALt2rpp)
   L-Valine [periplasm] + H+ [periplasm] ⇌ H+ [cytosol] + L-Valine [cytosol]
   Genes: ETEC_0454 or (ETEC_2879 and ETEC_2878)

294. xanthine transport in via proton symport (periplasm) (XANt2pp)
   Xanthine [periplasm] + H+ [periplasm] → Xanthine [cytosol] + H+ [cytosol]
   Genes: ETEC_3895 or ETEC_3076

295. xanthine reversible transport (periplasm) (XANtpp)
   Xanthine [periplasm] ⇌ Xanthine [cytosol]

296. Xanthosine transport via proton symport (periplasm) (XTSNt2rpp)
   Xanthosine [periplasm] + H+ [periplasm] ⇌ H+ [cytosol] + Xanthosine [cytosol]
   Genes: ETEC_2518

297. L-xylulose transport in via proton symport (periplasm) (XYLUt2pp)
   L-Xylulose [periplasm] + H+ [periplasm] → L-Xylulose [cytosol] + H+ [cytosol]
   Genes: ETEC_3820 and ETEC_3821 and ETEC_3822

298. D-xylose transport via ABC system (periplasm) (XYLabcpp)
   D-Xylose [periplasm] + ATP [cytosol] + H2O [cytosol] → H+ [cytosol] + ADP [cytosol] + D-Xylose [cytosol] + Phosphate [cytosol]
   Genes: ETEC_3809 and ETEC_3810 and ETEC_3811

299. D-xylose transport in via proton symport (periplasm) (XYLt2pp)
   D-Xylose [periplasm] + H+ [periplasm] → D-Xylose [cytosol] + H+ [cytosol]
   Genes: ETEC_4286

300. 4-hydroxy-L-threonine transport (4HTHRtrpp)
   4-Hydroxy-L-threonine [periplasm] + H+ [periplasm] ⇌ 4-Hydroxy-L-threonine [cytosol] + H+ [cytosol]
   Genes: ETEC_3384

301. 1-deoxy-d-xyluose transport (DXYLUDtpp)
   1-deoxy-D-xylulose [periplasm] + H+ [periplasm] → 1-deoxy-D-xylulose [cytosol] + H+ [cytosol]

302. N-Acetyl-D-galactosamine transport via PEP:Pyr PTS  (periplasm) (ACGALptspp)
   Phosphoenolpyruvate [cytosol] + N-Acetyl-D-galactosamine [periplasm] → Pyruvate [cytosol] + N Acetyl D galactosamine 6 phosphate [cytosol]
   Genes: ETEC_3399 and ETEC_3400 and ETEC_3401 and ETEC_3401A and ETEC_3402

303. L-arabinose transport via ABC system (periplasm) (ARBabcpp), EC 3.6.3.17
   ATP [cytosol] + L-Arabinose [periplasm] + H2O [cytosol] → L-Arabinose [cytosol] + ADP [cytosol] + Phosphate [cytosol] + H+ [cytosol]
   Genes: ETEC_1931 and ETEC_1930 and ETEC_1929

304. L-arabinose transport via proton symport (periplasm) (ARBt2rpp)
   L-Arabinose [periplasm] + H+ [periplasm] ⇌ L-Arabinose [cytosol] + H+ [cytosol]
   Genes: ETEC_3028

305. L-arabinose transport via proton antiport (periplasm) (ARBt3ipp)
   H+ [periplasm] + L-Arabinose [cytosol] → L-Arabinose [periplasm] + H+ [cytosol]
   Genes: ETEC_1598

306. Lysine/Cadaverine antiporter (periplasm) (CADVtpp)
   L-Lysine [periplasm] + 1,5-Diaminopentane [cytosol] + H+ [periplasm] → 1,5-Diaminopentane [periplasm] + H+ [cytosol] + L-Lysine [cytosol]
   Genes: ETEC_4443

307. L-lysine transport out via proton antiport (cytoplasm to periplasm) (LYSt3pp)
   L-Lysine [cytosol] + H+ [periplasm] → L-Lysine [periplasm] + H+ [cytosol]
   Genes: ETEC_3115

308. L-lysine transport via ABC system (periplasm) (LYSabcpp), EC 3.6.3.21
   L-Lysine [periplasm] + H2O [cytosol] + ATP [cytosol] → Phosphate [cytosol] + ADP [cytosol] + H+ [cytosol] + L-Lysine [cytosol]
   Genes: ETEC_2446 and ETEC_2443 and ETEC_2442 and ETEC_2444

309. L-lysine transport in via proton symport (periplasm) (LYSt2pp)
   L-Lysine [periplasm] + H+ [periplasm] → H+ [cytosol] + L-Lysine [cytosol]
   Genes: ETEC_2291

310. D-carnitine transport via ABC system (periplasm) (CRNDabcpp)
   ATP [cytosol] + D-Carnitine [periplasm] + H2O [cytosol] → ADP [cytosol] + D-Carnitine [cytosol] + Phosphate [cytosol] + H+ [cytosol]
   Genes: ETEC_2874 and ETEC_2875 and ETEC_2876

311. D-carnitine outward transport (H+ antiport) (CRNDt2rpp)
   D-Carnitine [periplasm] + H+ [periplasm] ⇌ D-Carnitine [cytosol] + H+ [cytosol]
   Genes: ETEC_4419

312. L-carnitine/D-carnitine antiporter (periplasm) (CRNt8pp)
   D-Carnitine [cytosol] + L-Carnitine [periplasm] → D-Carnitine [periplasm] + L-Carnitine [cytosol]
   Genes: ETEC_0040

313. L-cysteine export via ABC system (cytoplasm to periplasm) (CYSabc2pp), EC 3.6.3.21
   L-Cysteine [cytosol] + ATP [cytosol] + H2O [cytosol] → Phosphate [cytosol] + L-Cysteine [periplasm] + ADP [cytosol] + H+ [cytosol]
   Genes: ETEC_0954 and ETEC_0955

314. L-cysteine uptake via ABC system (periplasm) (CYSabcpp), EC 3.6.3.21
   ATP [cytosol] + L-Cysteine [periplasm] + H2O [cytosol] → ADP [cytosol] + Phosphate [cytosol] + L-Cysteine [cytosol] + H+ [cytosol]

315. L-cysteine export via facilitated transport (CYStpp)
   L-Cysteine [cytosol] → L-Cysteine [periplasm]
   Genes: ETEC_2791 or ETEC_1603

316. formate transport via proton symport (uptake only, periplasm) (FORt2pp)
   Formate [periplasm] + H+ [periplasm] → Formate [cytosol] + H+ [cytosol]
   Genes: ETEC_0972 or ETEC_2597

317. formate transport via diffusion (cytoplasm to periplasm) (FORtppi)
   Formate [cytosol] → Formate [periplasm]
   Genes: ETEC_0972 or ETEC_2597

318. glutathione export via ABC system (cytoplasm to periplasm) (GTHRDabc2pp)
   Reduced glutathione [cytosol] + ATP [cytosol] + H2O [cytosol] → Phosphate [cytosol] + ADP [cytosol] + Reduced glutathione [periplasm] + H+ [cytosol]
   Genes: ETEC_0954 and ETEC_0955

319. Reduced glutathione via ABC system (periplasm) (GTHRDabcpp)
   ATP [cytosol] + H2O [cytosol] + Reduced glutathione [periplasm] → Reduced glutathione [cytosol] + ADP [cytosol] + Phosphate [cytosol] + H+ [cytosol]
   Genes: ETEC_0896 and ETEC_0897 and ETEC_0898 and ETEC_0899

320. Lactose transport via proton aniport (periplasm) (LCTSt3ipp)
   Lactose [cytosol] + H+ [periplasm] → Lactose [periplasm] + H+ [cytosol]
   Genes: ETEC_2306 or ETEC_0069 or ETEC_1598

321. Lactose transport via proton symport (periplasm) (LCTStpp)
   Lactose [periplasm] + H+ [periplasm] ⇌ Lactose [cytosol] + H+ [cytosol]
   Genes: ETEC_0399

322. melibiose transport in via symport (periplasm) (MELIBt2pp)
   Melibiose [periplasm] + H+ [periplasm] → Melibiose [cytosol] + H+ [cytosol]
   Genes: ETEC_4430

323. melibiose transport in via antiport (periplasm) (MELIBt3ipp)
   Melibiose [cytosol] + H+ [periplasm] → H+ [cytosol] + Melibiose [periplasm]
   Genes: ETEC_1598

324. spermidine transport via ABC system (periplasm) (SPMDabcpp), EC 3.6.3.31
   ATP [cytosol] + Spermidine [periplasm] + H2O [cytosol] → ADP [cytosol] + Phosphate [cytosol] + Spermidine [cytosol] + H+ [cytosol]
   Genes: (ETEC_1250 and ETEC_1249 and ETEC_1189 and ETEC_1188) or (ETEC_1511 and ETEC_1512 and ETEC_1513 and ETEC_1514)

325. spermidine transport out via proton antiport (periplasm) (SPMDt3pp)
   Spermidine [cytosol] + H+ [periplasm] → H+ [cytosol] + Spermidine [periplasm]
   Genes: ETEC_1633 and ETEC_1634

326. L-threonine transport via ABC system (periplasm) (THRabcpp)
   ATP [cytosol] + H2O [cytosol] + L-Threonine [periplasm] → ADP [cytosol] + Phosphate [cytosol] + H+ [cytosol] + L-Threonine [cytosol]
   Genes: ETEC_3700 and ETEC_3701 and ETEC_3703 and ETEC_3706 and ETEC_3702

327. L-threonine efflux transport via proton antiport (periplasm) (THRt2pp)
   L-Threonine [cytosol] + H+ [periplasm] → L-Threonine [periplasm] + H+ [cytosol]
   Genes: ETEC_0880 or ETEC_4101

328. L-threonine reversible transport via proton symport (periplasm) (THRt2rpp)
   L-Threonine [periplasm] + H+ [periplasm] ⇌ H+ [cytosol] + L-Threonine [cytosol]
   Genes: ETEC_3384

329. L-threonine  via sodium symport (periplasm) (THRt4pp)
   Sodium [periplasm] + L-Threonine [periplasm] → Sodium [cytosol] + L-Threonine [cytosol]
   Genes: ETEC_3359

330. D-arabinose transport via proton antiport (periplasm) (DARBt3ipp)
   D-Arabinose [cytosol] + H+ [periplasm] → D-Arabinose [periplasm] + H+ [cytosol]
   Genes: ETEC_1598

331. D-arabinose transport via proton symport (periplasm) (DARBt2rpp)
   D-Arabinose [periplasm] + H+ [periplasm] ⇌ D-Arabinose [cytosol] + H+ [cytosol]
   Genes: ETEC_3028

332. D-arabinose transport via ABC system (periplasm) (DARBabcpp)
   ATP [cytosol] + D-Arabinose [periplasm] + H2O [cytosol] → ADP [cytosol] + Phosphate [cytosol] + D-Arabinose [cytosol] + H+ [cytosol]
   Genes: ETEC_1931 and ETEC_1930 and ETEC_1929